N-Glycan biosynthesis in an organism or community that the file does not name
Subsystem of TorientalisShintoku (maureencarey/paradigm), a genome-scale metabolic model of an organism or community that the file does not name. It holds 8 reactions and 3 genes.
The model file names no subsystems; reactions are grouped by the subsystem or pathway that their identifiers have in BiGG, VMH, KEGG or MetaCyc, so a group may be only a fragment of its pathway.

1. Alpha-1,3-mannosyltransferase (doldpglcnacglcnacmanman)
   PP-Dol(-a1)GlcNAc(4-b1)GlcNAc(4-b1)Man + GDP-D-mannose → PP-Dol(-a1)GlcNAc(4-b1)GlcNAc(4-b1)Man(3-a1)Man + GDP + H+  (cytosol)
   Genes: TOT_040000395-t26_1-p1

2. Alpha-1,6-mannosyltransferase (doldpglcnacglcnacman(man)man)
   PP-Dol(-a1)GlcNAc(4-b1)GlcNAc(4-b1)Man(3-a1)Man + GDP-D-mannose → PP-Dol(-a1)GlcNAc(4-b1)GlcNAc(4-b1)Man[(6-a1)Man](3-a1)Man + GDP + H+  (cytosol)
   Genes: TOT_040000395-t26_1-p1

3. Alpha-1,2-mannosyltransferase (doldpglcnacglcnacman(man)manman)
   PP-Dol(-a1)GlcNAc(4-b1)GlcNAc(4-b1)Man[(6-a1)Man](3-a1)Man + GDP-D-mannose → PP-Dol(-a1)GlcNAc(4-b1)GlcNAc(4-b1)Man[(6-a1)Man](3-a1)Man(2-a1)Man + GDP + H+  (cytosol)
   Genes: TOT_040000395-t26_1-p1

4. Alpha-1,2-mannosyltransferase (doldpglcnacglcnacman(man)manmanman)
   PP-Dol(-a1)GlcNAc(4-b1)GlcNAc(4-b1)Man[(6-a1)Man](3-a1)Man(2-a1)Man + GDP-D-mannose → PP-Dol(-a1)GlcNAc(4-b1)GlcNAc(4-b1)Man[(6-a1)Man](3-a1)Man(2-a1)Man(2-a1)Man + GDP + H+  (cytosol)
   Genes: TOT_040000395-t26_1-p1

5. Alpha-1,2-mannosyltransferase (doldpglcnacglcnacman(man(manman)manman)manmanman)
   PP-Dol(-a1)GlcNAc(4-b1)GlcNAc(4-b1)Man[(6-a1)Man[(6-a1)Man](3-a1)Man(2-a1)Man](3-a1)Man(2-a1)Man(2-a1)Man + Dolichyl phosphate D mannose → PP-Dol(-a1)GlcNAc(4-b1)GlcNAc(4-b1)Man[(6-a1)Man[(6-a1)Man(2-a1)Man](3-a1)Man(2-a1)Man](3-a1)Man(2-a1)Man(2-a1)Man + Dolichol phosphate C15H27O4P + H+  (cytosol)
   Genes: TOT_040000395-t26_1-p1

6. UDP-GlcNAc:dolichyl-phosphate N-acetylglucosaminephosphotransferase
   Dolichol phosphate C15H27O4P + 2 H+ + UDP-N-acetyl-D-glucosamine → PP-Dol(-a1)GlcNAc + UMP  (cytosol)
   Genes: TOT_010000110-t26_1-p1

7. Dolichyl-phosphate beta-D-mannosyltransferase
   Dolichol phosphate C15H27O4P + GDP-D-mannose → Dolichyl phosphate D mannose + GDP  (cytosol)
   Genes: TOT_020000854-t26_1-p1

8. Alpha-1,2-mannosyltransferase (doldpglcnacglcnacman(manmanman)manmanman)
   PP-Dol(-a1)GlcNAc(4-b1)GlcNAc(4-b1)Man[(6-a1)Man(3-a1)Man](3-a1)Man(2-a1)Man(2-a1)Man + Dolichyl phosphate D mannose → PP-Dol(-a1)GlcNAc(4-b1)GlcNAc(4-b1)Man[(6-a1)Man(3-a1)Man(2-a1)Man](3-a1)Man(2-a1)Man(2-a1)Man + Dolichol phosphate C15H27O4P + H+  (cytosol)
   Genes: TOT_040000395-t26_1-p1